One subsystem of gapfilled_cpd00003_c0 (C-CoMP-STC/GEM-mit1002), a genome-scale metabolic model of an organism or community that the file does not name: 71 reactions and 32 genes.
The model file names no subsystems; reactions are grouped by the subsystem or pathway that their identifiers have in BiGG, VMH, KEGG or MetaCyc, so a group may be only a fragment of its pathway.

1. ATP:CMP phosphotransferase, EC 2.7.4.14, 2.7.4.25
   ATP + CMP + H+ <=> ADP + CDP  (cytosol)
   Genes: 2105

2. CDP phosphohydrolase, EC 3.6.1.5, 3.6.1.6
   H2O + CDP => Phosphate + CMP + 2 H+  (cytosol)
   Genes: 476

3. 2'-Deoxycytidine diphosphate:oxidized-thioredoxin 2'-oxidoreductase, EC 1.17.4.1
   CDP + trdrd => H2O + dCDP + trdox  (cytosol)
   Genes: 2111 or 2110

4. ATP:dCDP phosphotransferase, EC 2.7.4.6
   ATP + dCDP <=> ADP + dCTP  (cytosol)
   Genes: 2695

5. dCTP:cytidine 5'-phosphotransferase, EC 2.7.1.48
   dCTP + Cytidine <=> CMP + H+ + dCDP  (cytosol)
   Genes: 3386

6. ATP:dCMP phosphotransferase, EC 2.7.4.14, 2.7.4.25
   ATP + H+ + dCMP <=> ADP + dCDP  (cytosol)
   Genes: 2105

7. dCTP:uridine 5'-phosphotransferase, EC 2.7.1.48
   Uridine + dCTP <=> H+ + UMP + dCDP  (cytosol)
   Genes: 3386

8. dATP:uridine 5'-phosphotransferase, EC 2.7.1.48
   dATP + Uridine <=> H+ + UMP + dADP  (cytosol)
   Genes: 3386

9. Uridine 5'-monophosphate phosphohydrolase, EC 3.1.3.5
   H2O + UMP => Phosphate + Uridine  (cytosol)
   Genes: 849 or 498 or 684

10. dTTP:uridine 5'-phosphotransferase, EC 2.7.1.48
   Uridine + TTP => H+ + UMP + dTDP  (cytosol)
   Genes: 3386

11. dGTP:uridine 5'-phosphotransferase, EC 2.7.1.48
   dGTP + Uridine <=> H+ + UMP + dGDP  (cytosol)
   Genes: 3386

12. ATP:UMP phosphotransferase, EC 2.7.4.14, 2.7.4.22, 2.7.4.4
   ATP + H+ + UMP <=> ADP + UDP  (cytosol)
   Genes: 980

13. dUTP:uridine 5'-phosphotransferase, EC 2.7.1.48
   Uridine + dUTP <=> H+ + UMP + dUDP  (cytosol)
   Genes: 3386

14. ITP:uridine 5'-phosphotransferase, EC 2.7.1.48
   ITP + Uridine <=> H+ + IDP + UMP  (cytosol)
   Genes: 3386

15. ITP:cytidine 5'-phosphotransferase, EC 2.7.1.48
   ITP + Cytidine <=> CMP + H+ + IDP  (cytosol)
   Genes: 3386

16. dUTP:cytidine 5'-phosphotransferase, EC 2.7.1.48
   dUTP + Cytidine <=> CMP + H+ + dUDP  (cytosol)
   Genes: 3386

17. ATP:dUDP phosphotransferase, EC 2.7.4.6
   ATP + dUDP <=> ADP + dUTP  (cytosol)
   Genes: 2695

18. ATP:dUMP phosphotransferase, EC 2.7.4.4, 2.7.4.9
   ATP + H+ + dUMP <=> ADP + dUDP  (cytosol)
   Genes: 1669

19. dGTP:cytidine 5'-phosphotransferase, EC 2.7.1.48
   dGTP + Cytidine <=> CMP + H+ + dGDP  (cytosol)
   Genes: 3386

20. ATP:dTDP phosphotransferase, EC 2.7.4.6
   ATP + dTDP <=> ADP + TTP  (cytosol)
   Genes: 2695

21. dTTP:cytidine 5'-phosphotransferase, EC 2.7.1.48
   TTP + Cytidine => CMP + H+ + dTDP  (cytosol)
   Genes: 3386

22. ATP:dTMP phosphotransferase, EC 2.7.4.12, 2.7.4.13, 2.7.4.9
   ATP + H+ + dTMP <=> ADP + dTDP  (cytosol)
   Genes: 1669

23. UTP:uridine 5'-phosphotransferase, EC 2.7.1.48
   UTP + Uridine => UDP + H+ + UMP  (cytosol)
   Genes: 3386

24. GTP:uridine 5'-phosphotransferase, EC 2.7.1.48
   GTP + Uridine => GDP + H+ + UMP  (cytosol)
   Genes: 3386

25. ATP:uridine 5'-phosphotransferase, EC 2.7.1.48
   ATP + Uridine => ADP + H+ + UMP  (cytosol)
   Genes: 3386

26. Uridine ribohydrolase, EC 3.2.2.3, 3.2.2.8
   H2O + Uridine <=> Uracil + D-Ribose  (cytosol)

27. UMP:diphosphate phospho-alpha-D-ribosyltransferase, EC 2.4.2.9
   Uracil + PRPP => PPi + H+ + UMP  (cytosol)
   Genes: 2792

28. uracil,FMNH2:oxygen oxidoreductase (uracil hydroxylating, ring-opening), EC 1.14.99.46
   O2 + Uracil + FMNH2 => FMN + (2Z)-3-(carbamoylamino)prop-2-eneperoxoic acid  (cytosol)
   Genes: 3356

29. (Z)-3-ureidoacrylate-peracid amidohydrolase, EC 3.5.1.-, 3.5.1.110
   H2O + (2Z)-3-(carbamoylamino)prop-2-eneperoxoic acid <=> H+ + Carbamate + (2Z)-3-aminoprop-2-eneperoxoic acid  (cytosol)
   Genes: 3355

30. Ureidoacrylate amidohydrolase, EC 3.5.1.110
   H2O + (2Z)-3-(carbamoylamino)prop-2-enoate <=> H+ + Carbamate + (2Z)-3-aminoprop-2-enoate  (cytosol)
   Genes: 3355

31. R09982
   (2Z)-3-aminoprop-2-enoate => (2Z)-3-aminoprop-2-eneperoxoic acid  (cytosol)
   Genes: 3354

32. R09983, EC 3.5.1.-
   H2O + H+ + (2Z)-3-aminoprop-2-enoate => NH3 + 3-Oxopropanoate  (cytosol)
   Genes: 3353

33. 3-hydroxypropionate:NADP+ oxidoreductase, EC 1.1.1.-, 1.1.1.298
   NADP + Hydracrylic acid <=> NADPH + H+ + 3-Oxopropanoate  (cytosol)
   Genes: 3352

34. Uridine:phosphate alpha-D-ribosyltransferase, EC 2.4.2.2, 2.4.2.3
   Phosphate + Uridine <=> Uracil + Ribose 1-phosphate  (cytosol)

35. 5,6-Dihydrouracil:NAD+ oxidoreductase, EC 1.3.1.1
   NAD + Hydrouracil <=> NADH + H+ + Uracil  (cytosol)

36. 5,6-Dihydrouracil:NADP+ oxidoreductase, EC 1.3.1.2
   NADP + Hydrouracil <=> NADPH + H+ + Uracil  (cytosol)

37. dATP:cytidine 5'-phosphotransferase, EC 2.7.1.48
   dATP + Cytidine <=> CMP + H+ + dADP  (cytosol)
   Genes: 3386

38. dCTP aminohydrolase, EC 3.5.4.13
   H2O + H+ + dCTP => NH3 + dUTP  (cytosol)
   Genes: 2404

39. NADPH:oxidized-thioredoxin oxidoreductase, EC 1.6.4.5, 1.8.1.9
   NADPH + H+ + trdox <=> NADP + trdrd  (cytosol)
   Genes: 1761

40. 2'-Deoxyuridine 5'-diphosphate:oxidized-thioredoxin 2'-oxidoreductase, EC 1.17.4.1
   UDP + trdrd => H2O + dUDP + trdox  (cytosol)
   Genes: 2111 or 2110

41. ATP:CDP phosphotransferase, EC 2.7.4.6
   ATP + CDP <=> ADP + CTP  (cytosol)
   Genes: 2695

42. CTP aminohydrolase, EC 3.5.4.13
   H2O + CTP + H+ => NH3 + UTP  (cytosol)
   Genes: 2404

43. Uridine triphosphate pyrophosphohydrolase, EC 3.6.1.19, 3.6.1.8
   H2O + UTP => PPi + 2 H+ + UMP  (cytosol)
   Genes: 775

44. UTP:L-glutamine amido-ligase (ADP-forming), EC 6.3.4.2
   H2O + ATP + L-Glutamine + UTP => ADP + Phosphate + L-Glutamate + CTP + 2 H+  (cytosol)
   Genes: 928

45. CTP diphosphohydrolase (diphosphate-forming), EC 3.6.1.-, 3.6.1.65, 3.6.1.8
   H2O + CTP => PPi + CMP + 2 H+  (cytosol)
   Genes: 775

46. UTP:ammonia ligase(ADP-forming), EC 6.3.4.2
   ATP + NH3 + UTP => ADP + Phosphate + CTP + 2 H+  (cytosol)
   Genes: 928

47. UTP:cytidine 5'-phosphotransferase, EC 2.7.1.48
   UTP + Cytidine => UDP + CMP + H+  (cytosol)
   Genes: 3386

48. ATP:UDP phosphotransferase, EC 2.7.4.6
   ATP + UDP <=> ADP + UTP  (cytosol)
   Genes: 2695

49. ATP:2'-deoxy-5-hydroxymethylcytidine-5'-diphosphate phosphotransferase, EC 2.7.4.6
   ATP + 2'-Deoxy-5-hydroxymethylcytidine-5'-diphosphate => ADP + 2'-Deoxy-5-hydroxymethylcytidine-5'-triphosphate  (cytosol)
   Genes: 2695

50. 2'-Deoxycytidine 5'-monophosphate phosphohydrolase, EC 3.1.3.-, 3.1.3.5
   H2O + dCMP => Phosphate + Deoxycytidine  (cytosol)
   Genes: 684 or 849 or 498

51. Deoxycytidine aminohydrolase, EC 3.5.4.14, 3.5.4.5
   H2O + H+ + Deoxycytidine => NH3 + Deoxyuridine  (cytosol)
   Genes: 1839

52. ATP:deoxyuridine 5'-phosphotransferase, EC 2.7.1.21
   ATP + Deoxyuridine => ADP + H+ + dUMP  (cytosol)
   Genes: 2788

53. 2'-Deoxyuridine 5'-monophosphate phosphohydrolase, EC 3.1.3.5
   H2O + dUMP => Phosphate + Deoxyuridine  (cytosol)
   Genes: 684 or 849 or 498

54. 5,10-Methylenetetrahydrofolate:dUMP C-methyltransferase, EC 2.1.1.45
   5-10-Methylenetetrahydrofolate + dUMP => dTMP + Dihydrofolate  (cytosol)
   Genes: 631

55. Thymidylate 5'-phosphohydrolase, EC 3.1.3.35, 3.1.3.5
   H2O + dTMP => Phosphate + Thymidine  (cytosol)
   Genes: 684 or 849 or 498

56. ATP:thymidine 5'-phosphotransferase, EC 2.7.1.21
   ATP + Thymidine => ADP + H+ + dTMP  (cytosol)
   Genes: 2788

57. thymidine:phosphate deoxy-alpha-D-ribosyltransferase, EC 2.4.2.2, 2.4.2.4
   Phosphate + Thymidine <=> Thymine + deoxyribose-1-phosphate  (cytosol)

58. Orotidine-5'-phosphate:diphosphate phospho-alpha-D-ribosyl-transferase, EC 2.4.2.10
   PRPP + Orotate => PPi + H+ + Orotidylic acid  (cytosol)
   Genes: 3949

59. orotidine-5'-phosphate carboxy-lyase (UMP-forming), EC 4.1.1.23
   H+ + Orotidylic acid => CO2 + UMP  (cytosol)
   Genes: 2099

60. (S)-Dihydroorotate amidohydrolase, EC 3.5.2.3
   H2O + S-Dihydroorotate <=> H+ + N-Carbamoyl-L-aspartate  (cytosol)
   Genes: 3628

61. Cytidine-5'-monophosphate phosphohydrolase, EC 3.1.3.5, 3.1.3.91
   H2O + CMP => Phosphate + Cytidine  (cytosol)
   Genes: 849 or 498 or 684

62. GTP:cytidine 5'-phosphotransferase, EC 2.7.1.-, 2.7.1.48
   GTP + Cytidine => GDP + CMP + H+  (cytosol)
   Genes: 3386

63. ATP:cytidine 5'-phosphotransferase, EC 2.7.1.-, 2.7.1.213, 2.7.1.48
   ATP + Cytidine => ADP + CMP + H+  (cytosol)
   Genes: 3386

64. Cytidine aminohydrolase, EC 3.5.4.5
   H2O + H+ + Cytidine => NH3 + Uridine  (cytosol)
   Genes: 1839

65. P1,P4-bis(5'-uridyl)-tetraphosphate uridylohydrolase, EC 3.6.1.17
   H2O + UppppU => UTP + H+ + UMP  (cytosol)
   Genes: 723

66. UDP phosphohydrolase, EC 3.6.1.5, 3.6.1.6
   H2O + UDP => Phosphate + 2 H+ + UMP  (cytosol)
   Genes: 476

67. hydrogen-carbonate:L-glutamine amido-ligase (ADP-forming, carbamate-phosphorylating), EC 6.3.5.5
   H2O + 2 ATP + L-Glutamine + H2CO3 => 2 ADP + Phosphate + L-Glutamate + 2 H+ + Carbamoylphosphate  (cytosol)
   Genes: 1414 and 1413

68. Carbamoyl-phosphate:L-aspartate carbamoyltransferase, EC 2.1.3.2
   L-Aspartate + Carbamoylphosphate => Phosphate + H+ + N-Carbamoyl-L-aspartate  (cytosol)
   Genes: 406

69. Cytidine-5'-monophosphate phosphoribohydrolase, EC 3.2.2.10
   H2O + CMP <=> ribose-5-phosphate + Cytosine  (cytosol)
   Genes: 961

70. Cytosine aminohydrolase, EC 3.5.4.1
   H2O + H+ + Cytosine => NH3 + Uracil  (cytosol)

71. N-Carbamoyl-beta-alanine amidohydrolase, EC 3.5.1.6
   H2O + 2 H+ + 3-Ureidopropanoate => CO2 + NH3 + beta-Alanine  (cytosol)

Subsystem: Pyrimidine metabolism